Pathway: alpha-Linolenic acid metabolism - Mycobacterium avium subsp. paratuberculosis E1
KEGG pathway mavi00592
Organism: Mycobacterium avium subsp. paratuberculosis E1 (Prokaryotes > Bacteria > Actinomycetota > Mycobacterium)
Genes are placed on KEGG's reference pathway by orthology. The organism may not use every step.
Class: Metabolism > Lipid metabolism

Reactions:
* OPC8-CoA => trans-2-Enoyl-OPC8-CoA. OPC8-CoA + FAD <=> trans-2-Enoyl-OPC8-CoA + FADH2 (R07888, EC 1.3.3.6). Catalysed by acyl-CoA oxidase: RC58_08610.
* 3-Oxo-OPC8-CoA => OPC6-CoA. OPC6-CoA + Acetyl-CoA <=> CoA + 3-Oxo-OPC8-CoA (R07891, EC 2.3.1.16). Catalysed by acetyl-CoA acyltransferase: RC58_02145, RC58_04475, RC58_05815, RC58_15555, RC58_16595, RC58_16650.
* OPC6-CoA => trans-2-Enoyl-OPC6-CoA. OPC6-CoA + FAD <=> trans-2-Enoyl-OPC6-CoA + FADH2 (R07892, EC 1.3.3.6). Catalysed by acyl-CoA oxidase: RC58_08610.
* 3-Oxo-OPC6-CoA => OPC4-CoA. OPC4-CoA + Acetyl-CoA <=> CoA + 3-Oxo-OPC6-CoA (R07895, EC 2.3.1.16). Catalysed by acetyl-CoA acyltransferase: RC58_02145, RC58_04475, RC58_05815, RC58_15555, RC58_16595, RC58_16650.
* OPC4-CoA => trans-2-Enoyl-OPC4-CoA. OPC4-CoA + FAD <=> trans-2-Enoyl-OPC4-CoA + FADH2 (R07896, EC 1.3.3.6). Catalysed by acyl-CoA oxidase: RC58_08610.
* 3-Oxo-OPC4-CoA => (+)-7-Isojasmonic acid CoA. (+)-7-Isojasmonic acid CoA + Acetyl-CoA <=> CoA + 3-Oxo-OPC4-CoA (R07899, EC 2.3.1.16). Catalysed by acetyl-CoA acyltransferase: RC58_02145, RC58_04475, RC58_05815, RC58_15555, RC58_16595, RC58_16650.
